Vitamin B6 metabolism in Zymomonas mobilis subsp. mobilis (strain ATCC 10988 / DSM 424 / LMG 404 / NCIMB 8938 / NRRL B-806 / ZM1)
Subsystem of Path2Models BMID000000142374, a genome-scale metabolic model of Zymomonas mobilis subsp. mobilis (strain ATCC 10988 / DSM 424 / LMG 404 / NCIMB 8938 / NRRL B-806 / ZM1). It holds 9 reactions and 5 genes.
The model assigns no subsystems; reactions are grouped by the KEGG pathway of their KEGG reaction, so a group may be only a fragment of its pathway. Arrows are two-way because the pipeline did not curate directions.

1. Pyridoxamine:oxygen oxidoreductase (deaminating), EC 1.4.3.5
   H2O + dioxygen + pyridoxaminium(1+) <-> NH4(+) + hydrogen peroxide + pyridoxal  (intracellular)
   Genes: Zmob_0445

2. Pyridoxamine-5'-phosphate:oxygen oxidoreductase (deaminating), EC 1.4.3.5
   H2O + pyridoxamine 5'-phosphate(1-) + dioxygen <-> NH4(+) + pyridoxal 5'-phosphate + hydrogen peroxide  (intracellular)
   Genes: Zmob_0445

3. Pyridoxine 5-phosphate:oxygen oxidoreductase, EC 1.4.3.5
   dioxygen + pyridoxine 5'-phosphate(2-) <-> pyridoxal 5'-phosphate + hydrogen peroxide  (intracellular)
   Genes: Zmob_0445

4. Pyridoxine:oxygen oxidoreductase (deaminating), EC 1.1.3.12, 1.4.3.5
   dioxygen + pyridoxine <-> hydrogen peroxide + pyridoxal  (intracellular)
   Genes: Zmob_0445

5. Pyridoxine:NADP+ 4-oxidoreductase, EC 1.1.1.65
   H(+) + pyridoxal + NADPH <-> pyridoxine + NADP(+)  (intracellular)
   Genes: Zmob_0445

6. NAD-dependent threonine 4-phosphate dehydrogenase, EC 1.1.1.262
   2 H(+) + NADH(2-) + (2S)-2-amino-3-oxo-4-(phosphonatooxy)butanoate <-> 4-(phosphonooxy)-L-threonine + NAD(+)  (intracellular)
   Genes: Zmob_0037

7. O-Phospho-4-hydroxy-L-threonine phospho-lyase (adding water), EC 4.2.3.1
   H2O + 4-(phosphonooxy)-L-threonine <-> 4-hydroxy-L-threonine + phosphate  (intracellular)
   Genes: Zmob_1277

8. O-Phospho-4-hydroxy-L-threonine:2-oxoglutarate aminotransferase, EC 2.6.1.52
   2-oxoglutarate + 4-(phosphonooxy)-L-threonine <-> (R)-3-hydroxy-2-oxo-4-(phosphonatoooxy)butanoate + L-glutamate  (intracellular)
   Genes: Zmob_1456

9. pyridoxine 5'-phosphate synthase, EC 2.6.99.2
   H(+) + 2 H2O + pyridoxine 5'-phosphate(2-) + phosphate <-> 3-ammonio-2-oxopropyl phosphate(1-) + 1-deoxy-D-xylulose 5-phosphate(2-)  (intracellular)
   Genes: Zmob_1432